De Novo Triacylglycerol Biosynthesis TG(22:0/15:0/a-17:0) (SMP0106106, PW107147)

Organism: Rattus norvegicus
Category: Metabolic

Description:
A triglyceride (TG, triacylglycerol, TAG, or triacylglyceride) is an ester derived from glycerol and three fatty acids. Triglycerides are the main constituents of body fat in humans and other animals, as well as vegetable fat. They are also present in the blood to enable the bidirectional transference of adipose fat and blood glucose from the liver, and are a major component of human skin oils (Wikipedia). De novo biosynthesis of triglycerides is also known as the phosphatidic acid pathway, and it is mainly associated with the liver and adipose tissue. All membrane-localized enzymes are coloured dark green in the image. First, dihydroxyacetone phosphate (or glycerone phosphate) from glycolysis is used by the cytosolic enzyme glycerol-3-phosphate dehydrogenase [NAD(+)] to synthesize sn-glycerol 3-phosphate. Second, the mitochondrial outer membrane enzyme glycerol-3-phosphate acyltransferase esterifies an acyl-group to the sn-1 position of sn-glycerol 3-phosphate to form 1-acyl-sn-glycerol 3-phosphate (lysophosphatidic acid or LPA). The next three steps are localized to the endoplasmic reticulum membrane. The enzyme 1-acyl-sn-glycerol-3-phosphate acyltransferase converts LPA into phosphatidic acid (1,2-diacyl-sn-glycerol 3-phosphate) by esterifying an acyl-group to the sn-2 position of the glycerol backbone. Next, magnesium-dependent phosphatidate phosphatase catalyzes the conversion of phosphatidic acid into diacylglycerol. Last, the enzyme diacylglycerol O-acyltransferase synthesizes triacylglycerol from diacylglycerol and a fatty acyl-CoA.

Proteins:
Glycerol-3-phosphate dehydrogenase [NAD(+)] (Gpd1l, D3ZAP9); Glycerol-3-phosphate acyltransferase 2, mitochondrial (Gpat2, D3ZI76); 1-acylglycerol-3-phosphate O-acyltransferase 1; Lipin 2; Diacylglycerol O-acyltransferase 1 (Dgat1, Q9ERM3)

Metabolites:
Anteisoheptadecanoyl-CoA; Coenzyme A; DG(22:0/15:0/0:0); Dihydroxyacetone phosphate; Docosanoyl-CoA; Glycerol 3-phosphate; Hydrogen Ion; LPA(22:0/0:0); NAD; NADH; PA(22:0/15:0); Pentadecanoyl-CoA; Phosphate; TG(22:0/15:0/a-17:0); Water

Steps:
1. NADH + Dihydroxyacetone phosphate + Hydrogen Ion => NAD + Glycerol 3-phosphate; catalysed by Glycerol-3-phosphate dehydrogenase [NAD(+)], cytoplasmic (Gpd1l)
2. Docosanoyl-CoA + Glycerol 3-phosphate => Coenzyme A + LPA(22:0/0:0); catalysed by Glycerol-3-phosphate acyltransferase 2, mitochondrial (Gpat2)
3. Transport: LPA(22:0/0:0) [Mitochondrial Outer Membrane] => LPA(22:0/0:0) [Endoplasmic Reticulum Membrane]
4. Pentadecanoyl-CoA + LPA(22:0/0:0) => Coenzyme A + PA(22:0/15:0); catalysed by 1-acylglycerol-3-phosphate O-acyltransferase 1
5. Water + PA(22:0/15:0) => DG(22:0/15:0/0:0) + Phosphate; catalysed by Lipin 2
6. DG(22:0/15:0/0:0) + Anteisoheptadecanoyl-CoA => Coenzyme A + TG(22:0/15:0/a-17:0); catalysed by Diacylglycerol O-acyltransferase (Dgat1)

Linked pathways:
Glycolysis via Dihydroxyacetone phosphate